One subsystem of 131 (SBRG/bigg_models), a genome-scale metabolic model of an organism or community that the file does not name: 8 reactions and 10 genes.

1. Isocitrate lyase, EC 4.1.3.1
   Isocitrate => Glyoxylate + Succinate  (cytosol)
   Genes: EcE24377A_4557

2. Malate synthase, EC 2.3.3.9
   H2O + Glyoxylate + Acetyl-CoA => H+ + CoA + L-Malate  (cytosol)
   Genes: EcE24377A_4556 or EcE24377A_3435

3. Malic enzyme (NAD), EC 1.1.1.38, 1.1.1.39
   L-Malate + NAD+ => Pyruvate + NADH + CO2  (cytosol)
   Genes: EcE24377A_1661

4. Malic enzyme (NADP), EC 1.1.1.40
   NADP+ + L-Malate => Pyruvate + CO2 + NADPH  (cytosol)
   Genes: EcE24377A_2741

5. Inorganic diphosphatase, EC 3.6.1.1
   Diphosphate + H2O => 2 Phosphate + H+  (cytosol)
   Genes: EcE24377A_3045 or EcE24377A_4795 or EcE24377A_2785

6. Inorganic triphosphatase, EC 3.6.1.25
   H2O + Inorganic triphosphate => H+ + Phosphate + Diphosphate  (cytosol)
   Genes: EcE24377A_2785 or EcE24377A_3045

7. Phosphoenolpyruvate carboxylase, EC 4.1.1.31
   CO2 + H2O + Phosphoenolpyruvate => H+ + Phosphate + Oxaloacetate  (cytosol)
   Genes: EcE24377A_4495

8. Phosphoenolpyruvate carboxykinase, EC 4.1.1.49
   Oxaloacetate + ATP => CO2 + Phosphoenolpyruvate + ADP  (cytosol)
   Genes: EcE24377A_3877

Genes: EcE24377A_4557, EcE24377A_4556, EcE24377A_3435, EcE24377A_1661, EcE24377A_2741, EcE24377A_3045, EcE24377A_4795, EcE24377A_2785, EcE24377A_4495, EcE24377A_3877

Subsystem: Anaplerotic Reactions